A KEGG organism pathway
Organism: Prauserella marina (Prokaryotes > Bacteria > Actinomycetota > Prauserella) (part 6 of 9)
Genes are placed on KEGG's reference pathway by orthology. The organism may not use every step.

Further reactions:
* 5-Methylphenazine-1-carboxylate <=> Pyocyanine. 5-Methylphenazine-1-carboxylate + NADH + Oxygen <=> Pyocyanine + NAD+ + CO2 + H2O (R11346, EC 1.14.13.218). Catalysed by 5-methylphenazine-1-carboxylate 1-monooxygenase: BAY61_11550.
* Dolichyl phosphate D-mannose + [Protein]-L-serine <=> (Man)1 (Ser/Thr)1. Dolichyl phosphate D-mannose + [Protein]-L-serine <=> Dolichyl phosphate + G13027 (R07620, EC 2.4.1.109). Catalysed by dolichyl-phosphate-mannose-protein mannosyltransferase: BAY61_27095.
* 5-Aminopentanoate <=> 5-Oxopentanoate. 5-Aminopentanoate + 2-Oxoglutarate <=> 5-Oxopentanoate + L-Glutamate (R02274, EC 2.6.1.48). Catalysed by 4-aminobutyrate aminotransferase / (S)-3-amino-2-methylpropionate transaminase / 5-aminovalerate transaminase: BAY61_04585.
* 5-Oxopentanoate <=> Glutarate. 5-Oxopentanoate + NAD+ + H2O <=> Glutarate + NADH + H+ (R02401, EC 1.2.1.20). Catalysed by succinate-semialdehyde dehydrogenase / glutarate-semialdehyde dehydrogenase: BAY61_09895, gabD2, gabD, BAY61_18845, BAY61_25735.
* (S)-2-Hydroxyglutarate <=> 2-Oxoglutarate. (S)-2-Hydroxyglutarate + Quinone <=> 2-Oxoglutarate + Hydroquinone (R12217, EC 1.1.5.13). Catalysed by (S)-2-hydroxyglutarate dehydrogenase: BAY61_00790.
* Glutaryl-CoA <=> Crotonoyl-CoA. Glutaryl-CoA + Electron-transferring flavoprotein <=> Crotonoyl-CoA + Reduced electron-transferring flavoprotein + CO2 (R02488, EC 1.3.8.6). Catalysed by glutaryl-CoA dehydrogenase: BAY61_07680, BAY61_08445.
* L-2-Aminoadipate <=> 2-Oxoadipate. L-2-Aminoadipate + 2-Oxoglutarate <=> 2-Oxoadipate + L-Glutamate (R01939, EC 2.6.1.39). Catalysed by 2-aminoadipate transaminase: BAY61_31670.
* D-Glycerate <=> 2-Phospho-D-glycerate. D-Glycerate + ATP <=> 2-Phospho-D-glycerate + ADP (R08572, EC 2.7.1.165). Catalysed by glycerate 2-kinase: BAY61_09115.
* Malonyl-[acp] methyl ester <=> 3-Ketoglutaryl-[acp] methyl ester. Malonyl-[acp] methyl ester + Malonyl-[acyl-carrier protein] <=> 3-Ketoglutaryl-[acp] methyl ester + CO2 + Acyl-carrier protein (R10115, EC 2.3.1.179). Catalysed by 3-oxoacyl-[acyl-carrier-protein] synthase II: BAY61_07310, BAY61_19490, BAY61_29825.
* 3-Ketoglutaryl-[acp] methyl ester <=> 3-Hydroxyglutaryl-[acp] methyl ester. 3-Ketoglutaryl-[acp] methyl ester + NADPH + H+ <=> 3-Hydroxyglutaryl-[acp] methyl ester + NADP+ (R10116, EC 1.1.1.100). Catalysed by 3-oxoacyl-[acyl-carrier protein] reductase: BAY61_09805, BAY61_11570, BAY61_12940, BAY61_13240, BAY61_14240, BAY61_16090, BAY61_16175, BAY61_18460, BAY61_19075, BAY61_19355, BAY61_19445, BAY61_19470, BAY61_23450, BAY61_24775, BAY61_26780, BAY61_27220, BAY61_29100, BAY61_31220.
* Glutaryl-[acp] methyl ester <=> 3-Ketopimeloyl-[acp] methyl ester. Glutaryl-[acp] methyl ester + Malonyl-[acyl-carrier protein] <=> 3-Ketopimeloyl-[acp] methyl ester + CO2 + Acyl-carrier protein (R10119, EC 2.3.1.179). Catalysed by 3-oxoacyl-[acyl-carrier-protein] synthase II: BAY61_07310, BAY61_19490, BAY61_29825.
* 3-Ketopimeloyl-[acp] methyl ester <=> 3-Hydroxypimeloyl-[acp] methyl ester. 3-Ketopimeloyl-[acp] methyl ester + NADPH + H+ <=> 3-Hydroxypimeloyl-[acp] methyl ester + NADP+ (R10120, EC 1.1.1.100). Catalysed by 3-oxoacyl-[acyl-carrier protein] reductase: BAY61_09805, BAY61_11570, BAY61_12940, BAY61_13240, BAY61_14240, BAY61_16090, BAY61_16175, BAY61_18460, BAY61_19075, BAY61_19355, BAY61_19445, BAY61_19470, BAY61_23450, BAY61_24775, BAY61_26780, BAY61_27220, BAY61_29100, BAY61_31220.
* D-Ribulose 1-phosphate <=> Glycerone phosphate. D-Ribulose 1-phosphate <=> Glycerone phosphate + Glycolaldehyde (R12696, EC 4.1.2.17). Catalysed by L-fuculose-phosphate aldolase: BAY61_28750.
* 2-Methoxy-6-all-trans-polyprenyl-1,4-benzoquinol <=> 5-Methoxy-2-methyl-3-(all-trans-polyprenyl)benzene-1,4-diol. S-Adenosyl-L-methionine + 2-Methoxy-6-all-trans-polyprenyl-1,4-benzoquinol <=> S-Adenosyl-L-homocysteine + 5-Methoxy-2-methyl-3-(all-trans-polyprenyl)benzene-1,4-diol (R09737, EC 2.1.1.201). Catalysed by demethylmenaquinone methyltransferase / 2-methoxy-6-polyprenyl-1,4-benzoquinol methylase: BAY61_02130.
* Xylitol <=> D-Xylulose. Xylitol + NAD+ <=> D-Xylulose + NADH + H+ (R01896, EC 1.1.1.14). Catalysed by L-iditol 2-dehydrogenase: BAY61_03015, BAY61_20060.
* D-Xylulose <=> D-Xylulose 5-phosphate. ATP + D-Xylulose <=> ADP + D-Xylulose 5-phosphate (R01639, EC 2.7.1.17). Catalysed by xylulokinase: BAY61_03025, BAY61_11625, BAY61_17655.
* p-Tolualdehyde <=> Toluate. p-Tolualdehyde + NADP+ + H2O <=> Toluate + NADPH + H+ (R05289, EC 1.2.1.28). Catalysed by benzaldehyde dehydrogenase (NAD): BAY61_20270.
* 2-Methylbenzaldehyde <=> o-Toluate. 2-Methylbenzaldehyde + NADP+ + H2O <=> o-Toluate + NADPH + H+ (R05663, EC 1.2.1.28). Catalysed by benzaldehyde dehydrogenase (NAD): BAY61_20270.
* 3-Methylbenzaldehyde <=> m-Methylbenzoate. 3-Methylbenzaldehyde + NADP+ + H2O <=> m-Methylbenzoate + NADPH + H+ (R05664, EC 1.2.1.28). Catalysed by benzaldehyde dehydrogenase (NAD): BAY61_20270.
* L-Galactose <=> L-Galactono-1,4-lactone. L-Galactose + NAD+ <=> L-Galactono-1,4-lactone + NADH + H+ (R07675, EC 1.1.1.122). Catalysed by D-threo-aldose 1-dehydrogenase: BAY61_08355.
* Oxaloacetate <=> L-Aspartate. L-Aspartate + 2-Oxoglutarate <=> Oxaloacetate + L-Glutamate (R00355, EC 2.6.1.1). Catalysed by aspartate aminotransferase: BAY61_02595, BAY61_27625.
* 5,10-Methylenetetrahydromethanopterin <=> 5-Methyl-5,6,7,8-tetrahydromethanopterin. 5,10-Methylenetetrahydromethanopterin + Reduced coenzyme F420 <=> 5-Methyl-5,6,7,8-tetrahydromethanopterin + Coenzyme F420 (R04464, EC 1.5.98.2). Catalysed by 5,10-methylenetetrahydromethanopterin reductase: BAY61_05085, BAY61_09825, BAY61_22070, BAY61_24880.
* (6Z,9Z,12Z,15Z,18Z,21Z)-Tetracosahexaenoyl-CoA => (2E,6Z,9Z,12Z,15Z,18Z,21Z)-Tetracosaheptaenoyl-CoA. (6Z,9Z,12Z,15Z,18Z,21Z)-Tetracosahexaenoyl-CoA + Oxygen <=> (2E,6Z,9Z,12Z,15Z,18Z,21Z)-Tetracosaheptaenoyl-CoA + Hydrogen peroxide (R07934, EC 1.3.3.6). Catalysed by acyl-CoA oxidase: BAY61_26630.
* (6Z,9Z,12Z,15Z,18Z)-Tetracosapentaenoyl-CoA => (2E,6Z,9Z,12Z,15Z,18Z)-Tetracosahexaenoyl-CoA. (6Z,9Z,12Z,15Z,18Z)-Tetracosapentaenoyl-CoA + Oxygen <=> (2E,6Z,9Z,12Z,15Z,18Z)-Tetracosahexaenoyl-CoA + Hydrogen peroxide (R07950, EC 1.3.3.6). Catalysed by acyl-CoA oxidase: BAY61_26630.
* Anthraniloyl-CoA <=> 2-Methylquinolin-4-ol. Anthraniloyl-CoA + 2 Malonyl-CoA <=> 2-Methylquinolin-4-ol + 3 CO2 + 3 CoA (R12049, EC 2.3.1.-). Catalysed by acyl carrier protein: BAY61_07315.
* Indoleglycerol phosphate <=> Indole. Indoleglycerol phosphate <=> Indole + D-Glyceraldehyde 3-phosphate (R02340, EC 4.2.1.20). Catalysed by tryptophan synthase alpha chain: BAY61_23935; tryptophan synthase beta chain: BAY61_23940.
* Acetate <=> Acetyl phosphate. ATP + Acetate <=> ADP + Acetyl phosphate (R00315, EC 2.7.2.1). Catalysed by acetate kinase: BAY61_02460.
* Acetate <=> Acetyl-CoA. ATP + Acetate + CoA <=> AMP + Diphosphate + Acetyl-CoA (R00235, EC 6.2.1.1). Catalysed by acetyl-CoA synthetase: BAY61_21925, BAY61_29150.
* L-Gulonate <=> L-Gulono-1,4-lactone. L-Gulono-1,4-lactone + H2O <=> L-Gulonate (R02933, EC 3.1.1.17). Catalysed by gluconolactonase: BAY61_25625.
* 2-Amino-3-carboxymuconate semialdehyde <=> 2-Aminomuconate semialdehyde. 2-Amino-3-carboxymuconate semialdehyde <=> 2-Aminomuconate semialdehyde + CO2 (R04323, EC 4.1.1.45). Catalysed by aminocarboxymuconate-semialdehyde decarboxylase: BAY61_11515, BAY61_16770, BAY61_20645.
* 5,10-Methylenetetrahydrofolate <=> 5-Methyltetrahydrofolate. 5-Methyltetrahydrofolate + NAD+ <=> 5,10-Methylenetetrahydrofolate + NADH + H+ (R07168, EC 1.5.1.54). Catalysed by methylenetetrahydrofolate reductase (NADH): BAY61_18600, BAY61_22770, BAY61_23835.
* 2-Oxo-3-hydroxy-4-phosphobutanoate <=> O-Phospho-4-hydroxy-L-threonine. O-Phospho-4-hydroxy-L-threonine + 2-Oxoglutarate <=> 2-Oxo-3-hydroxy-4-phosphobutanoate + L-Glutamate (R05085, EC 2.6.1.52). Catalysed by phosphoserine aminotransferase: BAY61_27830.
* Pyridoxine phosphate <=> Pyridoxal phosphate. Pyridoxine phosphate + Oxygen <=> Hydrogen peroxide + Pyridoxal phosphate (R00278, EC 1.4.3.5). Catalysed by pyridoxamine 5'-phosphate oxidase: BAY61_00165, BAY61_27790.
* L-4-Hydroxyphenylglycine + L-Arginine + L-Serine <=> Nocardicin G. 5 ATP + 3 L-4-Hydroxyphenylglycine + L-Arginine + L-Serine + H2O <=> 5 AMP + 5 Diphosphate + Nocardicin G + L-4-Hydroxyphenylglycyl-L-arginine (R10880). Catalysed by MbtH protein: BAY61_01790.
* D-Galactonate <=> 2-Dehydro-3-deoxy-D-galactonate. D-Galactonate <=> 2-Dehydro-3-deoxy-D-galactonate + H2O (R03033, EC 4.2.1.6). Catalysed by galactonate dehydratase: BAY61_13505.
* Thiamin monophosphate <=> Thiamine. Thiamin monophosphate + H2O <=> Thiamine + Orthophosphate (R02135, EC 3.1.3.100). Catalysed by ribosome biogenesis GTPase / thiamine phosphate phosphatase: BAY61_26085.
* L-Tryptophan <=> Tryptamine. L-Tryptophan <=> Tryptamine + CO2 (R00685, EC 4.1.1.105, 4.1.1.28). Catalysed by aromatic-L-amino-acid/L-tryptophan decarboxylase: BAY61_27125.
* UDP-N-acetyl-alpha-D-glucosamine <=> UDP-2-acetamido-2,6-dideoxy-beta-L-arabino-hexos-4-ulose. UDP-N-acetyl-alpha-D-glucosamine <=> UDP-2-acetamido-2,6-dideoxy-beta-L-arabino-hexos-4-ulose + H2O (R09697, EC 4.2.1.115). Catalysed by UDP-N-acetylglucosamine 4,6-dehydratase: BAY61_00935.
* 2-trans,6-trans-Farnesal <=> Farnesoic acid. 2-trans,6-trans-Farnesal + NAD+ + H2O <=> Farnesoic acid + NADH + H+ (R08146, EC 1.2.1.3). Catalysed by aldehyde dehydrogenase (NAD+): BAY61_03525, BAY61_13360, BAY61_23410.
* Maleic acid <=> Fumarate (R01087, EC 5.2.1.1). Catalysed by maleate isomerase: BAY61_17765, BAY61_25710.
* L-Threonine <=> 2-Oxobutanoate. L-Threonine <=> 2-Oxobutanoate + Ammonia (R00996, EC 4.3.1.19). Catalysed by threonine dehydratase: BAY61_08120, BAY61_16650, BAY61_22615, BAY61_26690.
* (Gal)1 (GlcNAc)2 (S)1 <=> (Gal)1 (GlcNAc)1 (S)1. G13074 + H2O <=> G01391 + N-Acetyl-D-glucosamine (R07809, EC 3.2.1.52). Catalysed by hexosaminidase: BAY61_27120.
* (Gal)1 (GlcNAc)2 (S)2 <=> (Gal)1 (GlcNAc)1 (S)1. G13073 + H2O <=> G01391 + N-Acetyl-D-glucosamine 6-sulfate (R07810, EC 3.2.1.52). Catalysed by hexosaminidase: BAY61_27120.
* S-Adenosyl-L-homocysteine <=> S-Ribosyl-L-homocysteine. S-Adenosyl-L-homocysteine + H2O <=> S-Ribosyl-L-homocysteine + Adenine (R00194, EC 3.2.2.9). Catalysed by adenosylhomocysteine nucleosidase: BAY61_20565.
* L-Tyrosine <=> Tyramine. L-Tyrosine <=> Tyramine + CO2 (R00736, EC 4.1.1.28). Catalysed by aromatic-L-amino-acid/L-tryptophan decarboxylase: BAY61_27125.
* 6-Amino-6-deoxyfutalosine <=> Futalosine. 6-Amino-6-deoxyfutalosine + H2O <=> Futalosine + Ammonia (R10695, EC 3.5.4.40). Catalysed by aminodeoxyfutalosine deaminase: BAY61_10595.
* Very-long-chain acyl-CoA <=> Very-long-chain alpha-carboxyacyl-CoA. ATP + Very-long-chain acyl-CoA + HCO3- <=> ADP + Orthophosphate + Very-long-chain alpha-carboxyacyl-CoA (R13256, EC 6.4.1.-). Catalysed by acetyl-CoA/propionyl-CoA/long-chain acyl-CoA carboxylase, biotin carboxylase, biotin carboxyl carrier protein: BAY61_03715; propionyl-CoA/long-chain acyl-CoA carboxylase carboxyl transferase subunit: BAY61_03770; acyl-CoA carboxylase epsilon subunit: BAY61_03765.
* (2R)-O-Phospho-3-sulfolactate <=> (2R)-3-Sulfolactate. (2R)-O-Phospho-3-sulfolactate + H2O <=> (2R)-3-Sulfolactate + Orthophosphate (R05789, EC 3.1.3.71). Catalysed by 2-phosphosulfolactate phosphatase: BAY61_31010.
* (2R)-3-Sulfolactate <=> 3-Sulfopyruvate. (2R)-3-Sulfolactate + NAD+ <=> 3-Sulfopyruvate + NADH + H+ (R07136, EC 1.1.1.37). Catalysed by malate dehydrogenase: BAY61_10475, BAY61_15355.
* Propanoyl-CoA <=> Propenoyl-CoA. Propanoyl-CoA + Oxygen <=> Propenoyl-CoA + Hydrogen peroxide (R12356, EC 1.3.3.6). Catalysed by acyl-CoA oxidase: BAY61_26630.
* 3-Oxopropanoate <=> Acetyl-CoA. 3-Oxopropanoate + CoA + NAD+ <=> Acetyl-CoA + CO2 + NADH + H+ (R00705, EC 1.2.1.18, 1.2.1.27). Catalysed by malonate-semialdehyde dehydrogenase (acetylating) / methylmalonate-semialdehyde dehydrogenase: BAY61_09485, BAY61_18630.
* 3-Oxopropanoate <=> Acetyl-CoA. 3-Oxopropanoate + CoA + NADP+ <=> Acetyl-CoA + CO2 + NADPH + H+ (R00706, EC 1.2.1.18). Catalysed by malonate-semialdehyde dehydrogenase (acetylating) / methylmalonate-semialdehyde dehydrogenase: BAY61_09485, BAY61_18630.
* Reduced FMN <=> FMN. Reduced FMN + NAD+ <=> FMN + NADH + H+ (R05705, EC 1.5.1.36). Catalysed by flavin reductase (NADH): BAY61_14250.
* p-Cumate <=> cis-2,3-Dihydroxy-2,3-dihydro-p-cumate. p-Cumate + Oxygen + NADH + H+ <=> cis-2,3-Dihydroxy-2,3-dihydro-p-cumate + NAD+ (R05247, EC 1.14.12.25). Catalysed by p-cumate 2,3-dioxygenase subunit alpha: BAY61_11485, BAY61_20660; p-cumate 2,3-dioxygenase subunit beta: BAY61_11490, BAY61_20690.
* cis-2,3-Dihydroxy-2,3-dihydro-p-cumate <=> 2,3-Dihydroxy-p-cumate. cis-2,3-Dihydroxy-2,3-dihydro-p-cumate + NAD+ <=> 2,3-Dihydroxy-p-cumate + NADH + H+ (R05240, EC 1.3.1.58). Catalysed by 2,3-dihydroxy-2,3-dihydro-p-cumate dehydrogenase: BAY61_11505.
* 2,3-Dihydroxy-p-cumate <=> 2-Hydroxy-3-carboxy-6-oxo-7-methylocta-2,4-dienoate. 2,3-Dihydroxy-p-cumate + Oxygen <=> 2-Hydroxy-3-carboxy-6-oxo-7-methylocta-2,4-dienoate (R05248, EC 1.13.11.-). Catalysed by 2,3-dihydroxy-p-cumate/2,3-dihydroxybenzoate 3,4-dioxygenase: BAY61_11510.
* 2-Hydroxycyclohexane-1-carbonyl-CoA <=> 2-Oxocyclohexane-1-carbonyl-CoA. 2-Hydroxycyclohexane-1-carbonyl-CoA + NAD+ <=> 2-Oxocyclohexane-1-carbonyl-CoA + NADH + H+ (R05582, EC 1.1.1.-). Catalysed by 2-hydroxycyclohexanecarboxyl-CoA dehydrogenase: BAY61_16315.
* dTDP-3-methyl-4-oxo-2,6-dideoxy-D-glucose <=> dTDP-3-methyl-4-oxo-2,6-dideoxy-L-allose (R08934, EC 5.1.3.-). Catalysed by 5-epimerase: BAY61_07765, BAY61_26015.
* dTDP-4-oxo-2,6-dideoxy-D-allose <=> dTDP-4-oxo-2,6-dideoxy-L-mannose (R06433, EC 5.1.3.-). Catalysed by 5-epimerase: BAY61_07765, BAY61_26015.
* GTP <=> (8S)-3',8-Cyclo-7,8-dihydroguanosine 5'-triphosphate. GTP + S-Adenosyl-L-methionine + Reduced acceptor <=> (8S)-3',8-Cyclo-7,8-dihydroguanosine 5'-triphosphate + 5'-Deoxyadenosine + L-Methionine + Acceptor (R09394, EC 4.1.99.22). Catalysed by GTP 3',8-cyclase: BAY61_24750, BAY61_28030.
* (8S)-3',8-Cyclo-7,8-dihydroguanosine 5'-triphosphate <=> Precursor Z. (8S)-3',8-Cyclo-7,8-dihydroguanosine 5'-triphosphate + H2O <=> Precursor Z + Diphosphate (R11372, EC 4.6.1.17). Catalysed by cyclic pyranopterin monophosphate synthase: BAY61_28050.
* Adenylated molybdopterin <=> Molybdoenzyme molybdenum cofactor. Adenylated molybdopterin + Molybdate <=> Molybdoenzyme molybdenum cofactor + AMP + H2O (R09735, EC 2.10.1.1). Catalysed by molybdopterin molybdotransferase: BAY61_27360, BAY61_28205.
* 3-Aminopropanal <=> beta-Alanine. 3-Aminopropanal + NAD+ + H2O <=> beta-Alanine + NADH + H+ (R00904, EC 1.2.1.3). Catalysed by aldehyde dehydrogenase (NAD+): BAY61_03525, BAY61_13360, BAY61_23410.
* 8-Amino-7-(carboxyamino)nonanoate <=> Dethiobiotin. 8-Amino-7-(carboxyamino)nonanoate + ATP <=> Dethiobiotin + ADP + Orthophosphate (R12934, EC 6.3.3.3). Catalysed by dethiobiotin synthetase: BAY61_07990.
* D-Glucose 1-phosphate <=> CDP-glucose. CTP + D-Glucose 1-phosphate <=> Diphosphate + CDP-glucose (R00956, EC 2.7.7.33). Catalysed by glucose-1-phosphate cytidylyltransferase: BAY61_02265.
* UDP-N-acetyl-alpha-D-glucosamine <=> UDP-N-acetyl-2-amino-2-deoxy-D-glucuronate. UDP-N-acetyl-alpha-D-glucosamine + 2 NAD+ + H2O <=> UDP-N-acetyl-2-amino-2-deoxy-D-glucuronate + 2 NADH + 2 H+ (R00421, EC 1.1.1.136). Catalysed by UDP-N-acetyl-D-glucosamine dehydrogenase: BAY61_16345.
* GDP-4-dehydro-6-deoxy-D-mannose <=> GDP-4-amino-4,6-dideoxy-alpha-D-mannose. GDP-4-amino-4,6-dideoxy-alpha-D-mannose + 2-Oxoglutarate <=> GDP-4-dehydro-6-deoxy-D-mannose + L-Glutamate (R10460, EC 2.6.1.102). Catalysed by perosamine synthetase: BAY61_00810, BAY61_22950.
* 1D-myo-Inositol 3-phosphate <=> myo-Inositol. 1D-myo-Inositol 3-phosphate + H2O <=> myo-Inositol + Orthophosphate (R01187, EC 3.1.3.25). Catalysed by myo-inositol-1(or 4)-monophosphatase: BAY61_11160, BAY61_25840.
* N4-Acetylaminobutanal <=> 4-Acetamidobutanoate. N4-Acetylaminobutanal + NAD+ + H2O <=> 4-Acetamidobutanoate + NADH + H+ (R05050, EC 1.2.1.3). Catalysed by aldehyde dehydrogenase (NAD+): BAY61_03525, BAY61_13360, BAY61_23410.
* 5-Hydroxy-L-tryptophan <=> Serotonin. 5-Hydroxy-L-tryptophan <=> Serotonin + CO2 (R02701, EC 4.1.1.28). Catalysed by aromatic-L-amino-acid/L-tryptophan decarboxylase: BAY61_27125.
* 3,4-Dihydroxy-L-phenylalanine <=> Dopamine. 3,4-Dihydroxy-L-phenylalanine <=> Dopamine + CO2 (R02080, EC 4.1.1.28). Catalysed by aromatic-L-amino-acid/L-tryptophan decarboxylase: BAY61_27125.
* 1-Acyl-sn-glycerol 3-phosphate <=> Phosphatidate. Phosphatidate + CoA <=> 1-Acyl-sn-glycerol 3-phosphate + Acyl-CoA (R02241, EC 2.3.1.51). Catalysed by 1-acyl-sn-glycerol-3-phosphate acyltransferase: BAY61_04045, BAY61_10725, BAY61_21125.
* 1,2-Diacyl-sn-glycerol <=> Triacylglycerol. Triacylglycerol + CoA <=> 1,2-Diacyl-sn-glycerol + Acyl-CoA (R02251, EC 2.3.1.20). Catalysed by wax synthase / diacylglycerol O-acyltransferase: BAY61_10890, BAY61_17515, BAY61_23885, BAY61_25690, BAY61_26105.
* 2,7-Dihydroxy-5-methyl-1-naphthoate <=> 2-Hydroxy-7-methoxy-5-methyl-1-naphthoate. S-Adenosyl-L-methionine + 2,7-Dihydroxy-5-methyl-1-naphthoate <=> S-Adenosyl-L-homocysteine + 2-Hydroxy-7-methoxy-5-methyl-1-naphthoate (R10963, EC 2.1.1.303). Catalysed by 2,7-dihydroxy-5-methyl-1-naphthoate 7-O-methyltransferase: BAY61_07660, BAY61_19805.
* dTDP-3-oxo-4,6-dideoxy-D-glucose <=> dTDP-3-amino-3,4,6-trideoxy-D-glucose. dTDP-3-oxo-4,6-dideoxy-D-glucose + L-Glutamate <=> dTDP-3-amino-3,4,6-trideoxy-D-glucose + 2-Oxoglutarate (R06426, EC 2.6.1.106). Catalysed by dTDP-3-amino-2,3,6-trideoxy-4-keto-D-glucose/dTDP-3-amino-3,4,6-trideoxy-alpha-D-glucose/dTDP-2,6-dideoxy-D-kanosamine transaminase: BAY61_07750.
* dTDP-3-oxo-2,6-dideoxy-D-glucose <=> dTDP-2,6-dideoxy-D-kanosamine (R08928). Catalysed by dTDP-3-amino-2,3,6-trideoxy-4-keto-D-glucose/dTDP-3-amino-3,4,6-trideoxy-alpha-D-glucose/dTDP-2,6-dideoxy-D-kanosamine transaminase: BAY61_07750.
* 2,5-Dioxopentanoate <=> 2-Oxoglutarate. 2,5-Dioxopentanoate + NADP+ + H2O <=> 2-Oxoglutarate + NADPH + H+ (R00264, EC 1.2.1.3). Catalysed by aldehyde dehydrogenase (NAD+): BAY61_03525, BAY61_13360, BAY61_23410.
* delta-Carotene <=> alpha-Carotene (R06962, EC 5.5.1.19). Catalysed by lycopene beta-cyclase: BAY61_19620.
* 1,6-Anhydro-N-acetyl-beta-muramate <=> N-Acetylmuramic acid 6-phosphate. ATP + 1,6-Anhydro-N-acetyl-beta-muramate + H2O <=> ADP + N-Acetylmuramic acid 6-phosphate (R12755, EC 2.7.1.170). Catalysed by anhydro-N-acetylmuramic acid kinase: BAY61_06715.
* Prephenate <=> 3-(4-Hydroxyphenyl)pyruvate. Prephenate + NAD+ <=> 3-(4-Hydroxyphenyl)pyruvate + CO2 + NADH + H+ (R01728, EC 1.3.1.12). Catalysed by prephenate dehydrogenase: BAY61_29695.
* Benzaldehyde <=> Benzoate. Benzaldehyde + NAD+ + H2O <=> Benzoate + NADH + H+ (R01419, EC 1.2.1.28). Catalysed by benzaldehyde dehydrogenase (NAD): BAY61_20270.
* Phthalate <=> cis-4,5-Dihydroxycyclohexa-1(6),2-diene-1,2-dicarboxylate. Phthalate + Oxygen + NADH + H+ <=> cis-4,5-Dihydroxycyclohexa-1(6),2-diene-1,2-dicarboxylate + NAD+ (R03630, EC 1.14.12.7). Catalysed by phthalate 4,5-dioxygenase: BAY61_17900.
* 4,5-Dihydroxyphthalate <=> 3,4-Dihydroxybenzoate. 4,5-Dihydroxyphthalate <=> 3,4-Dihydroxybenzoate + CO2 (R01635, EC 4.1.1.55). Catalysed by 4,5-dihydroxyphthalate decarboxylase: BAY61_22330.
* L-Arogenate <=> L-Phenylalanine. L-Arogenate <=> L-Phenylalanine + H2O + CO2 (R00691, EC 4.2.1.51). Catalysed by prephenate dehydratase: BAY61_00710.
* L-Glutamate 5-semialdehyde <=> L-Glutamate. L-Glutamate 5-semialdehyde + NADP+ + H2O <=> L-Glutamate + NADPH + H+ (R13148, EC 1.2.1.88). Catalysed by 1-pyrroline-5-carboxylate dehydrogenase: BAY61_26095, BAY61_30070.
* UDP-glucose <=> UDP-6-sulfoquinovose. UDP-glucose + Sulfite <=> UDP-6-sulfoquinovose + H2O (R05775, EC 3.13.1.1). Catalysed by UDP-sulfoquinovose synthase: BAY61_27840.
* O-Acetyl-L-serine + Hydrogen sulfide <=> L-Cysteine. O-Acetyl-L-serine + Hydrogen sulfide <=> L-Cysteine + Acetate (R00897, EC 2.5.1.47). Catalysed by cysteine synthase: BAY61_02090, BAY61_17680.
* L-Ornithine <=> Putrescine. L-Ornithine <=> Putrescine + CO2 (R00670, EC 4.1.1.17). Catalysed by ornithine decarboxylase: BAY61_10840.
* Sphingosine 1-phosphate <=> Ethanolamine phosphate. Sphingosine 1-phosphate <=> Ethanolamine phosphate + Hexadecenal (R06516, EC 4.1.2.27). Catalysed by sphinganine-1-phosphate aldolase: BAY61_17305.
* Betaine aldehyde <=> Betaine. Betaine aldehyde + NAD+ + H2O <=> Betaine + NADH + 2 H+ (R02565, EC 1.2.1.8). Catalysed by betaine-aldehyde dehydrogenase: BAY61_11255.
* Betaine aldehyde <=> Betaine. Betaine aldehyde + NADP+ + H2O <=> Betaine + NADPH + 2 H+ (R02566, EC 1.2.1.8). Catalysed by betaine-aldehyde dehydrogenase: BAY61_11255.
* Starch <=> D-Glucose 1-phosphate. Starch + Orthophosphate <=> Amylose + D-Glucose 1-phosphate (R02111, EC 2.4.1.1). Catalysed by glycogen phosphorylase: BAY61_24320.
* UDP-alpha-D-galactose <=> UDP-alpha-D-galactofuranose (R00505, EC 5.4.99.9). Catalysed by UDP-galactopyranose mutase: BAY61_00835.
* Hexadecanoic acid <=> Palmitoyl-CoA. ATP + Hexadecanoic acid + CoA <=> AMP + Palmitoyl-CoA + Diphosphate (R01280, EC 6.2.1.3). Catalysed by long-chain-fatty-acid---CoA ligase: BAY61_01970, BAY61_03865, BAY61_10675, BAY61_11020, BAY61_31120, BAY61_31155.
* Ubiquinone + NADH + H+ => Ubiquinol + NAD+. Ubiquinone + NADH + H+ + 4 H+ <=> Ubiquinol + NAD+ + 4 H+ (R11945, EC 7.1.1.2). Catalysed by NADH-quinone oxidoreductase subunit A: BAY61_02140; NADH-quinone oxidoreductase subunit B: BAY61_02145; NADH-quinone oxidoreductase subunit C: BAY61_02150; NADH-quinone oxidoreductase subunit D: BAY61_02155; NADH-quinone oxidoreductase subunit E: BAY61_02160; NADH-quinone oxidoreductase subunit F: BAY61_02165; NADH-quinone oxidoreductase subunit G: BAY61_02170; NADH-quinone oxidoreductase subunit H: BAY61_02175; NADH-quinone oxidoreductase subunit I: BAY61_02180; NADH-quinone oxidoreductase subunit J: BAY61_02185; NADH-quinone oxidoreductase subunit K: BAY61_02190; NADH-quinone oxidoreductase subunit L: BAY61_02195; NADH-quinone oxidoreductase subunit M: BAY61_02200; NADH-quinone oxidoreductase subunit N: BAY61_02205.
* D-Ribose 5-phosphate <=> 5-Phospho-alpha-D-ribose 1-diphosphate. ATP + D-Ribose 5-phosphate <=> AMP + 5-Phospho-alpha-D-ribose 1-diphosphate (R01049, EC 2.7.6.1). Catalysed by ribose-phosphate pyrophosphokinase: BAY61_26980.
* D-Ribose 5-phosphate + D-Glyceraldehyde 3-phosphate + L-Glutamine <=> Pyridoxal phosphate. D-Ribose 5-phosphate + D-Glyceraldehyde 3-phosphate + L-Glutamine <=> Pyridoxal phosphate + L-Glutamate + 3 H2O + Orthophosphate (R10089, EC 4.3.3.6). Catalysed by pyridoxal 5'-phosphate synthase pdxS subunit: BAY61_20415; pyridoxal 5'-phosphate synthase pdxT subunit: BAY61_20385.
* 2-Oxoadipate <=> Glutaryl-CoA. 2-Oxoadipate + CoA + NAD+ <=> Glutaryl-CoA + CO2 + NADH + H+ (R01933, EC 1.2.1.-). Catalysed by dihydrolipoyl dehydrogenase: BAY61_07460, BAY61_08135, BAY61_14600.
* 3-Dehydroshikimate <=> 3,4-Dihydroxybenzoate. 3-Dehydroshikimate <=> 3,4-Dihydroxybenzoate + H2O (R01627, EC 4.2.1.118). Catalysed by 3-dehydroshikimate dehydratase: BAY61_18755.
* 6-Deoxy-6-sulfo-D-fructose <=> 6-Deoxy-6-sulfo-D-fructose 1-phosphate. ATP + 6-Deoxy-6-sulfo-D-fructose <=> ADP + 6-Deoxy-6-sulfo-D-fructose 1-phosphate (R10970, EC 2.7.1.184). Catalysed by sulfofructose kinase: BAY61_11980.
* Malonyl-[acyl-carrier protein] + Hexadecanoyl-[acp] <=> 3-Oxostearoyl-[acp]. Hexadecanoyl-[acp] + Malonyl-[acyl-carrier protein] <=> 3-Oxostearoyl-[acp] + Acyl-carrier protein + CO2 (R07762, EC 2.3.1.179). Catalysed by 3-oxoacyl-[acyl-carrier-protein] synthase II: BAY61_07310, BAY61_19490, BAY61_29825.
* 3-Oxostearoyl-[acp] <=> (3R)-3-Hydroxyoctadecanoyl-[acyl-carrier protein]. 3-Oxostearoyl-[acp] + NADPH + H+ <=> (3R)-3-Hydroxyoctadecanoyl-[acyl-carrier protein] + NADP+ (R07763, EC 1.1.1.100). Catalysed by 3-oxoacyl-[acyl-carrier protein] reductase: BAY61_09805, BAY61_11570, BAY61_12940, BAY61_13240, BAY61_14240, BAY61_16090, BAY61_16175, BAY61_18460, BAY61_19075, BAY61_19355, BAY61_19445, BAY61_19470, BAY61_23450, BAY61_24775, BAY61_26780, BAY61_27220, BAY61_29100, BAY61_31220.
* Retinol <=> Retinal. Retinol + NAD+ <=> Retinal + NADH + H+ (R02124, EC 1.1.1.1). Catalysed by S-(hydroxymethyl)glutathione dehydrogenase / alcohol dehydrogenase: BAY61_23420; alcohol dehydrogenase, propanol-preferring: BAY61_17540.
* CoA <=> Acyl-carrier protein. CoA + Apo-[acyl-carrier protein] <=> Adenosine 3',5'-bisphosphate + Acyl-carrier protein (R01625, EC 2.7.8.-). Catalysed by 4'-phosphopantetheinyl transferase: BAY61_27670.
* Acetoacetyl-CoA <=> Acetoacetate. Succinyl-CoA + Acetoacetate <=> Succinate + Acetoacetyl-CoA (R00410, EC 2.8.3.5). Catalysed by 3-oxoacid CoA-transferase subunit A: BAY61_13070; 3-oxoacid CoA-transferase subunit B: BAY61_13075.
* Acetoacetyl-CoA <=> Acetoacetate. ATP + Acetoacetate + CoA <=> AMP + Diphosphate + Acetoacetyl-CoA (R01357, EC 6.2.1.16). Catalysed by acetoacetyl-CoA synthetase: BAY61_01285.
* Acetoacetyl-CoA <=> (S)-3-Hydroxybutanoyl-CoA. (S)-3-Hydroxybutanoyl-CoA + NADP+ <=> Acetoacetyl-CoA + NADPH + H+ (R01976, EC 1.1.1.157). Catalysed by 3-hydroxybutyryl-CoA dehydrogenase: BAY61_15165, BAY61_22970, BAY61_25335, BAY61_30460.
* (S)-3-Hydroxybutanoyl-CoA <=> (R)-3-Hydroxybutanoyl-CoA (R03276, EC 5.1.2.3). Catalysed by 3-hydroxyacyl-CoA dehydrogenase / enoyl-CoA hydratase / 3-hydroxybutyryl-CoA epimerase: BAY61_25775.
* (R)-3-Hydroxybutanoyl-CoA <=> Poly-beta-hydroxybutyrate. n (R)-3-Hydroxybutanoyl-CoA <=> Poly-beta-hydroxybutyrate + n CoA (R04254, EC 2.3.1.304). Catalysed by poly[(R)-3-hydroxyalkanoate] polymerase subunit PhaC: BAY61_25870.
* Butanoyl-CoA <=> Crotonoyl-CoA. Butanoyl-CoA + NADP+ <=> Crotonoyl-CoA + NADPH + H+ (R09738, EC 1.3.1.86). Catalysed by crotonyl-CoA reductase: BAY61_24435.
* 3-Oxopropanoate <=> beta-Alanine. beta-Alanine + 2-Oxoglutarate <=> 3-Oxopropanoate + L-Glutamate (R00908, EC 2.6.1.19). Catalysed by 4-aminobutyrate aminotransferase: BAY61_09480, BAY61_25740; 4-aminobutyrate aminotransferase / (S)-3-amino-2-methylpropionate transaminase / 5-aminovalerate transaminase: BAY61_04585.
* Methylmalonate <=> (R)-Methylmalonyl-CoA. Methylmalonate + CoA + ATP <=> (R)-Methylmalonyl-CoA + AMP + Diphosphate (R03383, EC 6.2.1.-). Catalysed by malonyl-CoA/methylmalonyl-CoA synthetase: BAY61_03050.
* Propanoyl-CoA <=> 2-Methylacetoacetyl-CoA. Propanoyl-CoA + Acetyl-CoA <=> CoA + 2-Methylacetoacetyl-CoA (R00927, EC 2.3.1.16). Catalysed by acetyl-CoA acyltransferase: BAY61_10980, BAY61_16240, BAY61_24710, BAY61_11285, BAY61_27275.
* Propanoyl-CoA <=> Enzyme N6-(S-propyldihydrolipoyl)lysine. Propanoyl-CoA + Enzyme N6-(dihydrolipoyl)lysine <=> CoA + Enzyme N6-(S-propyldihydrolipoyl)lysine (R10998, EC 2.3.1.168). Catalysed by 2-oxoisovalerate dehydrogenase E2 component (dihydrolipoyl transacylase): BAY61_31195.
* 2,5-Dichloro-4-oxohex-2-enedioate <=> 2,5-Dichloro-carboxymethylenebut-2-en-4-olide. 2,5-Dichloro-carboxymethylenebut-2-en-4-olide + H2O <=> 2,5-Dichloro-4-oxohex-2-enedioate (R06835, EC 3.1.1.45). Catalysed by carboxymethylenebutenolidase: BAY61_01280, BAY61_04935, BAY61_28615.
* L-Glutamate <=> L-Glutamine. L-Glutamine + H2O <=> L-Glutamate + Ammonia (R00256, EC 3.5.1.2, 6.3.5.5). Catalysed by carbamoyl-phosphate synthase large subunit: BAY61_19970; carbamoyl-phosphate synthase small subunit: BAY61_19975; phosphoribosylformylglycinamidine synthase subunit PurQ / glutaminase: BAY61_30585.
* L-Glutamate <=> D-Glutamate (R00260, EC 5.1.1.3). Catalysed by glutamate racemase: BAY61_25235.
* 2-Oxoglutarate <=> L-Glutamate. 2 L-Glutamate + NADP+ <=> L-Glutamine + 2-Oxoglutarate + NADPH + H+ (R00114, EC 1.4.1.13). Catalysed by glutamate synthase (NADPH) large chain: BAY61_06155, BAY61_23900; glutamate synthase (NADPH) small chain: gltD.
* L-Glutamate <=> (S)-1-Pyrroline-5-carboxylate. (S)-1-Pyrroline-5-carboxylate + NAD+ + 2 H2O <=> L-Glutamate + NADH + H+ (R00707, EC 1.2.1.88). Catalysed by 1-pyrroline-5-carboxylate dehydrogenase: BAY61_26095, BAY61_30070.
* 2-Oxoglutarate <=> L-Glutamate. L-Glutamate + NAD+ + H2O <=> 2-Oxoglutarate + Ammonia + NADH + H+ (R00243, EC 1.4.1.2, 1.4.1.3). Catalysed by glutamate dehydrogenase (NAD(P)+): BAY61_18985; glutamate dehydrogenase: BAY61_08500.
* Glyoxylate <=> 2-Hydroxy-3-oxopropanoate. 2 Glyoxylate <=> 2-Hydroxy-3-oxopropanoate + CO2 (R00013, EC 4.1.1.47). Catalysed by tartronate-semialdehyde synthase: BAY61_06820.
* (4R)-4-Hydroxy-2-oxoglutarate <=> L-erythro-4-Hydroxyglutamate. L-erythro-4-Hydroxyglutamate + 2-Oxoglutarate <=> (4R)-4-Hydroxy-2-oxoglutarate + L-Glutamate (R05052, EC 2.6.1.1). Catalysed by aspartate aminotransferase: BAY61_02595, BAY61_27625.
* L-erythro-4-Hydroxyglutamate <=> L-1-Pyrroline-3-hydroxy-5-carboxylate. L-1-Pyrroline-3-hydroxy-5-carboxylate + NAD+ + 2 H2O <=> L-erythro-4-Hydroxyglutamate + NADH + H+ (R04444, EC 1.2.1.88). Catalysed by 1-pyrroline-5-carboxylate dehydrogenase: BAY61_26095, BAY61_30070.
* L-erythro-4-Hydroxyglutamate <=> L-1-Pyrroline-3-hydroxy-5-carboxylate. L-1-Pyrroline-3-hydroxy-5-carboxylate + NADP+ + 2 H2O <=> L-erythro-4-Hydroxyglutamate + NADPH + H+ (R04445, EC 1.2.1.88). Catalysed by 1-pyrroline-5-carboxylate dehydrogenase: BAY61_26095, BAY61_30070.
* L-erythro-4-Hydroxyglutamate <=> L-4-Hydroxyglutamate semialdehyde. L-erythro-4-Hydroxyglutamate + NADH + H+ <=> L-4-Hydroxyglutamate semialdehyde + NAD+ + H2O (R05051, EC 1.2.1.88). Catalysed by 1-pyrroline-5-carboxylate dehydrogenase: BAY61_26095, BAY61_30070.
* Glyoxylate <=> Glycolate. Glycolate + Acceptor <=> Glyoxylate + Reduced acceptor (R00476, EC 1.1.99.14). Catalysed by glycolate dehydrogenase FAD-linked subunit: BAY61_01585, BAY61_22875, BAY61_25750, BAY61_30785; glycolate dehydrogenase FAD-binding subunit: BAY61_01580; glycolate dehydrogenase iron-sulfur subunit: BAY61_01575, BAY61_22870.
* L-Serine + Glyoxylate <=> Glycine + Hydroxypyruvate. L-Serine + Pyruvate <=> Hydroxypyruvate + L-Alanine (R00585, EC 2.6.1.51). Catalysed by alanine-glyoxylate transaminase / serine-glyoxylate transaminase / serine-pyruvate transaminase: BAY61_17625.
* Hydroxypyruvate <=> 2-Hydroxy-3-oxopropanoate (R01394, EC 5.3.1.22). Catalysed by hydroxypyruvate isomerase: BAY61_06830.
* Glycine <=> L-Threonine. L-Threonine <=> Glycine + Acetaldehyde (R00751, EC 4.1.2.48). Catalysed by threonine aldolase: BAY61_30640.
* Pyruvate <=> (S)-Lactate. (S)-Lactate + 2 Ferricytochrome c <=> Pyruvate + 2 Ferrocytochrome c + 2 H+ (R00196, EC 1.1.2.3). Catalysed by L-lactate dehydrogenase (cytochrome): BAY61_07335.
* (S)-Lactate <=> Acetate. (S)-Lactate + Oxygen <=> Acetate + CO2 + H2O (R00319, EC 1.13.12.4). Catalysed by lactate 2-monooxygenase: BAY61_09355.
* Acetate <=> Acetyl adenylate. ATP + Acetate <=> Diphosphate + Acetyl adenylate (R00316, EC 6.2.1.1). Catalysed by acetyl-CoA synthetase: BAY61_21925, BAY61_29150.
* Acetyl adenylate <=> Acetyl-CoA. Acetyl adenylate + CoA <=> AMP + Acetyl-CoA (R00236, EC 6.2.1.1). Catalysed by acetyl-CoA synthetase: BAY61_21925, BAY61_29150.
* Acetaldehyde <=> Acetate. Acetaldehyde + NAD+ + H2O <=> Acetate + NADH + H+ (R00710, EC 1.2.1.3). Catalysed by aldehyde dehydrogenase (NAD+): BAY61_03525, BAY61_13360, BAY61_23410.
* Acetyl phosphate <=> Acetate. Acetyl phosphate + H2O <=> Acetate + Orthophosphate (R00317, EC 3.6.1.7). Catalysed by acylphosphatase: BAY61_06690.

Name of this pathway: Metabolic pathways - Prauserella marina
KEGG pathway pmad01100
